# De Novo Triacylglycerol Biosynthesis TG(a-25:0/i-12:0/a-21:0) (SMP0039274, PW040178)

Organism: Homo sapiens
Category: Metabolic

## Description
A triglyceride (TG, triacylglycerol, TAG, or triacylglyceride) is an ester derived from glycerol and three fatty acids. Triglycerides are the main constituents of body fat in humans and other animals, as well as vegetable fat. They are also present in the blood to enable the bidirectional transference of adipose fat and blood glucose from the liver, and are a major component of human skin oils. (Wikipedia) De novo biosynthesis of triglycerides is also known as the phosphatidic acid pathway, and it is mainly associated with the liver and adipose tissue. All membrane-localized enzymes are coloured dark green in the image. First, dihydroxyacetone phosphate (or glycerone phosphate) from glycolysis is used by the cytosolic enzyme glycerol-3-phosphate dehydrogenase [NAD(+)] to synthesize sn-glycerol 3-phosphate. Second, the mitochondrial outer membrane enzyme glycerol-3-phosphate acyltransferase esterifies an acyl-group to the sn-1 position of sn-glycerol 3-phosphate to form 1-acyl-sn-glycerol 3-phosphate (lysophosphatidic acid or LPA). The next three steps are localized to the endoplasmic reticulum membrane. The enzyme 1-acyl-sn-glycerol-3-phosphate acyltransferase converts LPA into phosphatidic acid (1,2-diacyl-sn-glycerol 3-phosphate) by esterifying an acyl-group to the sn-2 position of the glycerol backbone. Next, magnesium-dependent phosphatidate phosphatase catalyzes the conversion of phosphatidic acid into diacylglycerol. Last, the enzyme diacylglycerol O-acyltransferase synthesizes triacylglycerol from diacylglycerol and a fatty acyl-CoA.

## Reactions and transport
1. NADH + Dihydroxyacetone phosphate + Hydrogen Ion => NAD + Glycerol 3-phosphate; catalyst: Glycerol-3-phosphate dehydrogenase [NAD(+)], cytoplasmic (GPD1)
2. Anteisopentacosanoyl-CoA + Glycerol 3-phosphate => Coenzyme A + LPA(a-25:0/0:0); catalyst: Glycerol-3-phosphate acyltransferase 1, mitochondrial (GPAM)
3. LPA(a-25:0/0:0) + Isododecanoyl-CoA => Coenzyme A + PA(a-25:0/i-12:0); catalyst: 1-acyl-sn-glycerol-3-phosphate acyltransferase alpha (AGPAT1)
4. Water + PA(a-25:0/i-12:0) => DG(a-25:0/i-12:0/0:0) + Phosphate; catalyst: Phosphatidate phosphatase LPIN1 (LPIN1)
5. DG(a-25:0/i-12:0/0:0) + Anteisoheneicosanoyl-CoA => Coenzyme A + TG(a-25:0/i-12:0/a-21:0); catalyst: Diacylglycerol O-acyltransferase 1 (DGAT1)

## Linked pathways
Glycolysis via Dihydroxyacetone phosphate

## Proteins
Glycerol-3-phosphate acyltransferase 1, mitochondrial (GPAM, Q9HCL2); Glycerol-3-phosphate dehydrogenase [NAD(+)], cytoplasmic (GPD1, P21695); 1-acyl-sn-glycerol-3-phosphate acyltransferase alpha (AGPAT1, Q99943); Diacylglycerol O-acyltransferase 1 (DGAT1, O75907); Phosphatidate phosphatase LPIN1 (LPIN1, Q14693)

## Metabolites
Anteisoheneicosanoyl-CoA; Anteisopentacosanoyl-CoA; Coenzyme A; DG(a-25:0/i-12:0/0:0); Dihydroxyacetone phosphate; Glycerol 3-phosphate; Hydrogen Ion; Isododecanoyl-CoA; LPA(a-25:0/0:0); NAD; NADH; PA(a-25:0/i-12:0); Phosphate; TG(a-25:0/i-12:0/a-21:0); Water

## References
PMID 18238778, PMID 21873652, PMID 16214399, PMID 8944226, PMID 24549054, PMID 7772607, PMID 14702039, PMID 17974005